One subsystem of Enterococcus_faecalis (RamanLab/Metabolic-Modelling-of-the-ISS-Microbiome), a genome-scale metabolic model of Enterococcus faecalis: 7 reactions and 16 genes.
The model file names no subsystems; reactions are grouped by the subsystem or pathway that their identifiers have in BiGG, VMH, KEGG or MetaCyc, so a group may be only a fragment of its pathway.

1. UDPglucose 4-epimerase, EC 5.1.3.2
   UDP-glucose ⇌ UDP-galactose  (cytosol)
   Genes: EA94_RS04900 and EA94_RS07445 and EA94_RS08675 and EA94_RS00205

2. UDP-D-galactopyranose furanomutase, EC 5.4.99.9
   UDP-galactose ⇌ UDP-D-galacto-1,4-furanose  (cytosol)
   Genes: EA94_RS05995

3. UTP:alpha-D-galactose-1-phosphate uridylyltransferase, EC 2.7.7.10
   UTP + D-Galactose 1-phosphate ⇌ PPi + UDP-galactose  (cytosol)
   Genes: EA94_RS00210 and EA94_RS07440

4. D-Galactose 6-phosphate ketol-isomerase, EC 5.3.1.26
   6-Phospho-D-galactose ⇌ D-Tagatose 6-phosphate  (cytosol)
   Genes: EA94_RS03745 or EA94_RS03740

5. ATP:D-tagatose-6-phosphate 1-phosphotransferase, EC 2.7.1.56, 2.7.1.144, 2.7.1.11
   ATP + D-Tagatose 6-phosphate ⇌ ADP + H+ + D-Tagatose 1,6-biphosphate  (cytosol)
   Genes: (EA94_RS09070 and EA94_RS03545 and EA94_RS08910) or EA94_RS10785

6. D-tagatose 1,6-bisphosphate D-glyceraldehyde-3-phosphate-lyase (glycerone-phosphate-forming), EC 4.1.2.40
   D-Tagatose 1,6-biphosphate ⇌ Glycerone-phosphate + Glyceraldehyde3-phosphate  (cytosol)
   Genes: EA94_RS03550 and EA94_RS08925

7. ATP:D-galactose 1-phosphotransferase, EC 2.7.1.6
   ATP + Galactose ⇌ ADP + H+ + D-Galactose 1-phosphate  (cytosol)
   Genes: EA94_RS00200

Genes: EA94_RS09070, EA94_RS03545, EA94_RS08910, EA94_RS10785, EA94_RS04900, EA94_RS07445, EA94_RS08675, EA94_RS00205, EA94_RS03550, EA94_RS08925, EA94_RS05995, EA94_RS03745, EA94_RS03740, EA94_RS00210, EA94_RS07440, EA94_RS00200

Subsystem: Galactose metabolism